ubiquinol-8 biosynthesis (eukaryotic) in Fibrobacter sp. UBA1765
Subsystem of 1946528.0 (lanl/friendlyNets), a genome-scale metabolic model of Fibrobacter sp. UBA1765. It holds 3 reactions.
The model file names no subsystems; reactions are grouped by the subsystem or pathway that their identifiers have in BiGG, VMH, KEGG or MetaCyc, so a group may be only a fragment of its pathway.

- NADPH + O2 + H+ + 3-Octaprenyl-4-hydroxybenzoate -> 3,4-dihydroxy-5-all-trans-octaprenylbenzoate + H2O + NADP in the cytosol. RXN-9277 (EC 1.14.13.-), no gene assigned.
- S-Adenosyl-L-methionine + 3,4-dihydroxy-5-all-trans-octaprenylbenzoate -> S-Adenosyl-homocysteine + H+ + 3-(3,7,11,15,19,23-octamethyltetracosa-2,6,10,14,18,22-hexaenyl) -4-hydroxy-5-methoxy-benzoic acid in the cytosol. 3-octaprenyl-4,5-dihydroxybenzoate methyltransferase (EC 2.1.1.114), no gene assigned.
- 3-(3,7,11,15,19,23-octamethyltetracosa-2,6,10,14,18,22-hexaenyl) -4-hydroxy-5-methoxy-benzoic acid + H+ -> CO2 + 2-Octaprenyl-6-methoxyphenol in the cytosol. RXN-9283 (EC 4.1.1.-), no gene assigned.